One subsystem of SR (SysBioChalmers/EnzymeConstrained_humanModels), a genome-scale metabolic model of Homo sapiens: 10 reactions and 20 genes.

1. HMR_7436, EC 2.4.1.41
   [protein]-L-serine + UDP-N-acetyl-D-galactosamine => H+ + Tn-antigen + UDP  (Golgi apparatus)
   Genes: GALNT7 or GALNT18 or GALNT3 or GALNT6 or GALNT1 or GALNT2 or GALNT14 or GALNT10 or GALNT11 or GALNT4 or POC1B-GALNT4

2. HMR_7174, EC 2.4.1.147
   Tn-antigen + UDP-N-acetylglucosamine => core 3 + H+ + UDP  (Golgi apparatus)
   Genes: B3GNT6

3. HMR_7175, EC 2.4.1.148
   core 3 + UDP-N-acetylglucosamine => core 4 + H+ + UDP  (Golgi apparatus)
   Genes: GCNT3

4. Beta-1, 3-Galactosyl-O-Glycosyl-Glycoprotein Beta-1, 6-N-Acetylglucosaminyltransferase, EC 2.4.1.102
   Tn-antigen + UDP-N-acetylglucosamine => G00031 + H+ + UDP  (Golgi apparatus)
   Genes: GCNT1

5. HMR 7181, EC 2.4.1.-
   G00031 + UDP-galactose => G00032 + H+ + UDP  (Golgi apparatus)
   Genes: B4GALT5

6. HMR_7438, EC 2.4.1.122
   Tn-antigen + UDP-galactose => H+ + T-antigen + UDP  (Golgi apparatus)
   Genes: C1GALT1 or C1GALT1C1

7. HMR_7171, EC 2.4.99.4
   CMP-N-acetylneuraminate + T-antigen => CMP + H+ + sialyl-T antigen  (Golgi apparatus)
   Genes: ST3GAL1 or ST3GAL4 or ST3GAL2

8. HMR_7440, EC 2.4.1.102
   T-antigen + UDP-N-acetylglucosamine => core 2 + H+ + UDP  (Golgi apparatus)
   Genes: GCNT1

9. HMR_8257
   Tn-antigen + UDP-N-acetylglucosamine => core 6 + H+ + UDP  (Golgi apparatus)
   Genes: GCNT1

10. Galnac Transferase, Golgi Apparatus, EC 2.4.1.41
   UDP-N-acetyl-D-galactosamine + Protein-Linked Serine Or Threonine Residue (O-Glycosylation Site) => H+ + Tn-antigen + UDP  (Golgi apparatus)
   Genes: GALNT7 or GALNT3 or GALNT6 or GALNT1 or GALNT2 or GALNT14 or GALNT10 or GALNT11 or GALNT4
   Evidence: PMID 10767557, 12417297, 12507512, 12634319, 15147861, 9765313

Subsystem: O-glycan metabolism